One subsystem of Lactobacillus plantarum strain S2T10D (Tjmoutinho/Lactobacillus), a genome-scale metabolic model of Lactiplantibacillus plantarum: 3 reactions and 3 genes.
The model file names no subsystems; reactions are grouped by the subsystem or pathway that their identifiers have in BiGG, VMH, KEGG or MetaCyc, so a group may be only a fragment of its pathway.

1. N-Acetyl-beta-alanine amidohydrolase, EC 3.5.1.21
   H2O + N-Acetyl-beta-alanine ⇌ Acetate + beta-Alanine  (cytosol)
   Genes: 1590_._478_._peg_._522

2. beta-alanyl-CoA ammonia-lyase (acryloyl-CoA-forming), EC 4.3.1.6
   beta-Alanyl-CoA ⇌ NH3 + Acrylyl-CoA  (cytosol)
   Genes: 1590_._478_._peg_._2975

3. L-aspartate 1-carboxy-lyase (beta-alanine-forming), EC 4.1.1.11, 4.1.1.15
   L-Aspartate + H+ → CO2 + beta-Alanine  (cytosol)
   Genes: 1590_._478_._peg_._2257

Subsystem: beta-Alanine metabolism